Reactions with no subsystem in Enterococcus durans
Subsystem of 53345.74 (emmamglass/PATHGENN), a genome-scale metabolic model of Enterococcus durans. It holds 94 reactions and 108 genes.
Gene identifiers with a prefix, such as rpc:RPC_0660, appear to be sequence matches in KEGG and can belong to other species.

reaction | equation | compartment | EC | gene rule | PMID
Hydrogen Sulfide Nadp Oxidoreductase | NADP + H2S + 3 H2O ⇌ NADPH + Sulfite + 5 H+ | cytosol | - | rpc:RPC_0660 or git:C6V83_07625 | -
O3-Acetyl-L-serine acetate-lyase (adding hydrogen sulfide) | H2S2O3 + O-Acetyl-L-serine + trdrd ⇌ Acetate + H+ + Sulfite + L-Cysteine + trdox | cytosol | 2.5.1.47, 2.5.1.49 | edu:LIU_13050 or tpi:TREPR_0229 or edu:LIU_07590 or mgy:MGMSRv2__0393 | -
acetyl-[acyl-carrier-protein]: malonateS-[acyl-carrier-protein]transferase | Malonate + Acetyl-ACP + H+ ⇌ Malonyl-acyl-carrierprotein- + Acetate | cytosol | 2.3.1.187 | edu:LIU_13410 | -
Citrate Oxaloacetate-Lyase (Forming Acetate From The Pro-S Carboxymethyl Group Of Citrate) | Citrate ⇌ Acetate + Oxaloacetate | cytosol | 4.1.3.6 | scla:SCLARK_001808 | -
Fatty Acid Biosynthesis (N-C18:0) | 16 NADPH + 15 H+ + Acetoacetyl-ACP + 7 Malonyl-acyl-carrierprotein- → 8 H2O + 16 NADP + 7 CO2 + 7 ACP + Octadecanoyl-ACP | cytosol | - | - | -
glycerol-3-phosphate acyltransferase (C18:0) | Octadecanoyl-ACP + H+ + Glycerol-3-phosphate → 1-octadecanoyl-sn-glycerol 3-phosphate + ACP | cytosol | 2.3.1.15 | - | -
1-octadecanoyl-sn-glycerol 3-phosphate O-acyltransferase (n-C18:0) | 1-octadecanoyl-sn-glycerol 3-phosphate + 2 H+ + Octadecanoyl-ACP → 1,2-dioctadecanoyl-sn-glycerol 3-phosphate + ACP | cytosol | 2.3.1.51 | - | -
CDP-diacylglycerol synthetase (n-C18:0) | 1,2-dioctadecanoyl-sn-glycerol 3-phosphate + CTP → CDP-1,2-dioctadecanoylglycerol + PPi + H+ | cytosol | 2.7.7.41 | - | -
Phosphatidylglycerol synthase (n-C18:0) | Glycerol-3-phosphate + CDP-1,2-dioctadecanoylglycerol → CMP + Phosphatidylglycerophosphate dioctadecanoyl | cytosol | 2.7.8.5 | - | -
phosphatidylglycerol phosphate phosphatase (n-C18:0) | Phosphatidylglycerophosphate dioctadecanoyl + H2O → Phosphatidylglycerol dioctadecanoyl + Phosphate + H+ | cytosol | 3.1.3.27 | - | -
Lipid composition | 0.005 Phosphatidylglycerophosphate ditetradecanoyl + 0.005 Diglucosyl-1,2 dipalmitoylglycerol + 0.005 Diglucosyl-1,2 dimyristoylglycerol + 0.005 Monoglucosyl-1,2 dimyristoylglycerol + 0.005 Phosphatidylglycerophosphate dihexadecanoyl + 0.005 Phosphatidylglycerol dioctadecanoyl + 0.005 Monoglucosyl-1,2 dipalmitoylglycerol → Lipid | cytosol | - | - | -
Biomass Reaction | 0.4 Protein biosynthesis + 0.15 RNA transcription + 0.05 DNA replication + 0.05 Lipid + 0.2 Cell Wall polymer + 0.2 Cofactor Pool + 20 H2O + 20 ATP → Biomass + 20 ADP + 20 Phosphate | cytosol | - | - | -
fatty-acyl-ACP synthase (n-C16:0ACP), mitochondrial | 2 NADPH + H+ + Myristoyl-ACP + Malonyl-acyl-carrierprotein- → H2O + 2 NADP + CO2 + ACP + Palmitoyl-ACP | cytosol | - | - | -
1-hexadecanoyl-sn-glycerol 3-phosphate O-acyltransferase (n-C16:0) | 1-hexadecanoyl-sn-glycerol 3-phosphate + Palmitoyl-ACP + H+ → 1,2-dihexadecanoyl-sn-glycerol 3-phosphate + ACP | cytosol | 2.3.1.51 | - | -
Phosphatidate phosphatase (n-C16:0) | H2O + 1,2-dihexadecanoyl-sn-glycerol 3-phosphate → Phosphate + H+ + 1,2-Diacyl-sn-glycerol dihexadecanoyl | cytosol | 3.1.3.4 | - | -
palmitoyl-UDP-glucosyltransferase (monoglucosyl) | 1,2-Diacyl-sn-glycerol dihexadecanoyl + UDP-glucose → Monoglucosyl-1,2 dipalmitoylglycerol + UDP | cytosol | - | - | -
palmitoyl-UDP-glucosyltransferase (diglucosyl) | UDP-glucose + Monoglucosyl-1,2 dipalmitoylglycerol → UDP + Diglucosyl-1,2 dipalmitoylglycerol | cytosol | - | - | -
CDP-diacylglycerol synthetase (n-C16:0) | CTP + 1,2-dihexadecanoyl-sn-glycerol 3-phosphate → PPi + H+ + CDP-1,2-dihexadecanoylglycerol | cytosol | 2.7.7.41 | - | -
Phosphatidylglycerol synthase (n-C16:0) | CDP-1,2-dihexadecanoylglycerol + Glycerol-3-phosphate → Phosphatidylglycerophosphate dihexadecanoyl + CMP | cytosol | 2.7.8.5 | - | -
glycerol-3-phosphate acyltransferase (C16:0) | 2 H+ + Glycerol-3-phosphate + Palmitoyl-ACP → ACP + 1-hexadecanoyl-sn-glycerol 3-phosphate | cytosol | 2.3.1.15 | - | -
thiazole phosphate synthesis | ATP + L-Tyrosine + L-Cysteine + 1-deoxy-D-xylulose5-phosphate → 4-Methyl-5--2-phosphoethyl-thiazole + 4-Hydroxy-benzylalcohol + H2O + CO2 + PPi + AMP + L-Alanine + 2 H+ | cytosol | - | - | -
N-Acetylmuramoyl-Ala amidohydrolase | N-Acetylmuramoyl-Ala + H2O ⇌ N-Acetyl-D-muramoate + L-Alanine | cytosol | 3.5.1.28 | scp:HMPREF0833_11374 or stn:STND_1949 or edu:LIU_11365 or ehr:EHR_09650 or stc:str2006 or ssr:SALIVB_1124 or bcx:BCA_2566 or roc:HF520_02550 or cdj:BFC22_03470 | -
Protein biosynthesis | 0.5 L-Alanine + 0.25 L-Arginine + 0.5 L-Asparagine + 0.5 L-Aspartate + 0.05 L-Cysteine + 0.25 L-Glutamine + 0.5 L-Glutamate + 0.5 Glycine + 0.05 L-Histidine + 0.5 L-Isoleucine + 0.5 L-Leucine + 0.5 L-Lysine + 0.25 L-Methionine + 0.5 L-Phenylalanine + 0.25 L-Proline + 0.5 L-Serine + 0.5 L-Threonine + 0.05 L-Tryptophan + 0.25 L-Tyrosine + 0.5 L-Valine + H2O + 20 ATP → Protein biosynthesis + 20 ADP + 20 Phosphate | cytosol | - | - | -
4-hydroxy-benzyl-alcohol dehydrogenase | 4-Hydroxy-benzylalcohol + NAD → p-Hydroxybenzaldehyde + NADH + H+ | cytosol | - | - | -
glutathione-disulfide reductase | NADH + H+ + Oxidized glutathione ⇌ NAD + 2 GSH | cytosol | 1.8.1.7 | edu:LIU_06715 or edu:LIU_01480 | -
2-dehydro-L-idonate:NADP+ 5-oxidoreductase | 2-Dehydro-D-galactonate + NADP ⇌ 2,5-diketo-D-gluconate + NADPH + H+ | cytosol | 1.1.1.274 | edu:LIU_12465 or edu:LIU_13275 or brj:BKD03_05505 | -
ATP:adenylylsulfate 3'-phosphotransferase | Adenylylselenate + ATP ⇌ 3'-Phosphoadenylylselenate + ADP + H+ | cytosol | 2.7.1.25 | nmv:NITMOv2_0338 or fer:FNB15_04195 or rpe:RPE_1761 or pmob:HG718_01310 or gak:X907_0578 or aot:AcetOri_orf00361 | -
Fructokinase | ATP + D-Fructose ⇌ ADP + H+ + D-fructose-6-phosphate | cytosol | 2.7.1.1, 2.7.1.4 | ehr:EHR_06535 | -
6-Phospho-Beta-D-Glucosyl-(1->4)-D-Glucose 6-Phosphoglucohydrolase | cellobiose 6-phoshate + H2O ⇌ beta-D-Glucose + beta-D-Glucose 6-phosphate | cytosol | 3.2.1.86 | ega:AL523_17220 or edu:LIU_10750 or edu:LIU_12405 or sof:NCTC11214_02786 or edu:LIU_04495 or edu:LIU_10755 or edu:LIU_04590 or efm:M7W_1567 | -
R08125 | Fructoselysine 6-phosphate + H2O ⇌ D-Lysine + beta-D-Glucose 6-phosphate | cytosol | 3.5.-.- | bum:AXG89_20475 | -
Glycodeoxycholate amidohydrolase | Glycodeoxycholate + H2O ⇌ Deoxycholate + Glycine | cytosol | 3.5.1.24 | edu:LIU_08430 | -
Taurodeoxycholate amidohydrolase | Taurodeoxycholate + H2O ⇌ Taurine + Deoxycholate | cytosol | 3.5.1.24 | edu:LIU_08430 | -
1.3.1.10-RXN | Acyl-[acyl-carrier protein] + NADP ⇌ trans-2,3-Dehydroacyl-[acyl-carrier protein] + NADPH + H+ | cytosol | 1.3.1.10, 1.3.1.104, 1.3.1.39 | edu:LIU_07465 | -
Pled | 2 GTP ⇌ cdiGMP + 2 PPi + 2 H+ | cytosol | 2.7.7.65 | asoc:CB4_03438 or gtl:EP073_00665 or mmh:Mmah_1021 or kst:KSMBR1_1896 or cpaf:C6V80_04745 or gba:J421_2715 | -
Dihydrolipoamide Dehydrogenase | Dihydrolipoamide + NAD ⇌ NADH + H+ + Lipoamide | cytosol | 1.8.1.4 | edu:LIU_07070 or tsn:W908_07500 | -
PYRUVATEDECARB-RXN | Lipoamide + Pyruvate + H+ → S-Acetyldihydrolipoamide + CO2 | cytosol | 1.2.4.1 | ehr:EHR_12865 or edu:LIU_07060 | -
3-Methyl-2-Oxobutanoate:Lipoamide Oxidoreductase(Decarboxylating And Acceptor-2-Methylpropanoylating) | H+ + 3-Methyl-2-oxobutanoate + Lipoamide → S-(2-Methylpropionyl)-dihydrolipoamide + CO2 | cytosol | 1.2.4.4 | vbs:EGM51_15505 | -
2-oxoisovalerate dehydrogenase, putative / 3-methyl-2-oxobutanoate dehydrogenase, putative / branched-chain alpha-keto acid dehydrogenase E1 alpha subunit, putative | 2-Oxo-3-methylvalerate + H+ + Lipoamide ⇌ S-(2-Methylbutanoyl)-dihydrolipoamide + CO2 | cytosol | 1.2.4.4 | vbs:EGM51_15505 | -
3'(2'),5'-BISPHOSPHATE-NUCLEOTIDASE-RXN | H2O + Adenosine 3-5-bisphosphate → Phosphate + AMP | cytosol | 3.1.3.7 | edu:LIU_12125 or csr:Cspa_c13420 or ssg:Selsp_1150 or dal:Dalk_2742 | -
Udp-Glucose:1,2-Diacyl-3-O-(Alpha-D-Glucopyranosyl)-Sn-Glycerol (1->2) Glucosyltransferase | 1,2-Diacyl-3-O-(alpha-D-glucopyranosyl)-sn-glycerol + UDP-glucose ⇌ Glcalpha1->2Glcalpha1->3acyl2Gro + UDP | cytosol | 2.4.1.208 | edu:LIU_05715 | -
acetyl-CoA:phosphinothricin N-acetyltransferase | L-2-Amino-4-(hydroxymethylphosphinyl)butanoate + Acetyl-CoA ⇌ N-Acetylphinothricin + CoA + H+ | cytosol | 2.3.1.183 | mmw:Mmwyl1_0488 | -
rxn03282 | 5beta-Cholestane-3alpha,7alpha,26-triol + NAD ⇌ 3alpha,7alpha-Dihydroxy-5beta-cholestan-26-al + NADH + H+ | cytosol | 1.1.1.1 | reh:H16_B1699 or esi:Exig_1536 or lros:LROSL1_0248 | -
ATP:N-acetyl-D-glucosamine 1-phosphotransferase | N-Acetyl-beta-D-glucosamine + ATP ⇌ 2-acetamido-2-deoxy-1-O-phosphonato-alpha-D-glucopyranose + ADP + H+ | cytosol | 2.7.1.162 | noh:G5V57_13670 or mro:MROS_1678 or top:TOPB45_1404 | -
Melibiose Galactohydrolase (Glc-A) | H2O + Melibiose ⇌ Galactose + ALPHA-D-GLUCOSE | cytosol | - | ega:AL523_16740 or edu:LIU_09235 | -
B-Galactosidase | D-Glucose + Galactose → LACT + H2O | cytosol | 3.2.1.108, 3.2.1.23 | lrs:PX52LOC_03356 or edu:LIU_09225 or alus:STSP2_02529 or edu:LIU_09230 | -
NADH:(quinone-acceptor) oxidoreductase | Vitamin K + NADH + H+ ⇌ Reduced Vitamin K + NAD | cytosol | 1.6.5.2 | edu:LIU_01945 or edu:LIU_08225 or asu:Asuc_0951 or dgi:Desgi_2643 or edu:LIU_08045 or cvi:CV_0290 | -
Purine-Nucleoside:Phosphate Ribosyltransferase | Purine + Ribose 1-phosphate → Nebularine + Phosphate | cytosol | 2.4.2.1 | edu:LIU_01105 or edu:LIU_01100 | -
Monocarboxylic acid amide amidohydrolase | Monocarboxylic acid amide + H2O ⇌ Carboxylic acid + NH3 | cytosol | 3.5.1.4 | edu:LIU_08355 or lagg:B0E33_10030 | -
Glucose 6-Phosphate Dehydrogenase (G6P-A) | NADP + 6-O-phosphonato-alpha-D-glucopyranose ⇌ NADPH + H+ + 6-phospho-D-glucono-1-5-lactone | cytosol | 1.1.1.49 | edu:LIU_05285 | -
Cyanoglycoside glucohydrolase | Cyanoglycoside + H2O ⇌ Cyanohydrin + D-Glucose | cytosol | 3.2.1.21 | noa:BKM31_32915 or edu:LIU_08025 or now:GBF35_11770 | -
UDP-glucose:ditrans,octacis-undecaprenyl-phosphate glucose phosphotransferase | (2Z,6Z,10Z,14Z,18Z,22Z,26Z,30Z,34E,38E)-3,7,11,15,19,23,27,31,35,39,43-undecamethyltetratetraconta-2,6,10,14,18,22,26,30,34,38,42-undecaen-1-yl phosphate + UDP-glucose ⇌ alpha-D-Glucopyranosyl-diphospho-ditrans,octacis-undecaprenol + UMP | cytosol | 2.7.8.31 | saci:Sinac_5390 | -
tRNA-guanine:queuine tRNA-ribosyltransferase | Base Q + tRNA guanine ⇌ tRNA queuine + Guanine | cytosol | 2.4.2.29 | psf:PSE_3210 or edu:LIU_00260 | -
dTDPglucose 4-epimerase | dTDPglucose ⇌ dTDP-galactose | cytosol | 5.1.3.2 | edu:LIU_05520 or edu:LIU_09900 or thin:CRN91_03465 | -
Acetaldehyde oxime hydro-lyase | Aldoxime ⇌ R-CN + H2O | cytosol | 4.99.1.5 | noh:G5V57_16060 | -
CTP:tRNA cytidylyltransferase | tRNA with a 3' cytidine + CTP ⇌ tRNA with a 3' CC + PPi + H+ | cytosol | 2.7.7.72 | edu:LIU_06470 | -
ATP:tRNA adenylyltransferase | tRNA with a 3' CC + ATP ⇌ tRNA with a 3' CCA end + PPi + H+ | cytosol | 2.7.7.72 | edu:LIU_06470 | -
Farnesyl-Diphosphate:Farnesyl-Diphosphate Farnesyltransferase (4,4'-Diapophytoene Forming) | 2 Farnesyldiphosphate → Dehydrosqualene + 2 PPi + 2 H+ | cytosol | 2.5.1.96 | edu:LIU_01925 | -
[enzyme]-S-sulfanylcysteine:tRNA-uridine sulfurtransferase(ATP-hydrolysing) | tRNA uridine + C15812 + ATP ⇌ tRNA containing s2U + C15811 + PPi + AMP | cytosol | 2.8.1.4 | efc:EFAU004_00542 | -
(S)-2-Aceto-2-hydroxybutanoate pyruvate-lyase (carboxylating) | 2-Oxobutyrate + 2-Hydroxyethyl-ThPP ⇌ 2-Aceto-2-hydroxybutanoate + TPP | cytosol | 2.2.1.6 | edu:LIU_10200 | -
(S)-2-Acetolactate pyruvate-lyase (carboxylating) | Pyruvate + 2-Hydroxyethyl-ThPP ⇌ TPP + (2S)-2-hydroxy-2-methyl-3-oxobutanoate | cytosol | 2.2.1.6 | edu:LIU_10200 | -
2-Acetolactate pyruvate-lyase (carboxylating) | Pyruvate + 2-Hydroxyethyl-ThPP ⇌ TPP + ALCTT | cytosol | 2.2.1.6 | edu:LIU_10200 | -
Reduced-Riboflavin:Nad+ Oxidoreductase | NADH + 2 H+ + Riboflavin ⇌ Reduced riboflavin + NAD | cytosol | 1.5.1.30, 1.5.1.41 | lje:BUE77_07795 | -
Fadh2:Nad+ Oxidoreductase | NADH + FAD + H+ ⇌ FADH2 + NAD | cytosol | 1.5.1.37 | lje:BUE77_07795 | -
Methanol Hydrogen Peroxide Oxidoreductase | Methanol + H2O2 → 2 H2O + Formaldehyde | cytosol | 1.11.1.21, 1.11.1.6, 1.11.1.7 | rsa:RSal33209_0845 | -
Nicotinate Nucleotide Pyrophosphate Phosphoribosyltransferase Carboxylating | 3 Quinolinate + H+ + 5 PRPP → 13 CO + 6 PPi + 3 Nicotinate ribonucleotide | cytosol | - | edu:LIU_12080 | -
4-Carboxy-4-hydroxy-2-oxoadipate hydro-lyase | 4-Carboxy-4-hydroxy-2-oxoadipate ⇌ 4-Carboxy-2-oxo-3-hexenedioate + H2O | cytosol | 4.2.1.80 | ebw:BWG_0239 | -
Atp:L-Selenomethione S-Adenosyltransferase | H2O + ATP + Selenomethionine ⇌ Se-Adenosylselenomethionine + Phosphate + PPi + H+ | cytosol | 2.5.1.6 | edu:LIU_02505 | -
Udp-N-Acetyl-D-Galactosamine:D-Glucuronyl-N-Acetyl-1,3-Beta-D-Galactosaminylproteoglycan Beta-1,4-N-Acetylgalactosaminyltransferase | D-Glucuronyl-N-acetyl-1,3-beta-D-galactosaminylproteoglycan + UDP-N-acetyl-D-galactosamine ⇌ N-Acetyl-beta-D-galactosaminyl-1,4-beta-D-glucuronyl-N-acetyl-1,3- beta-D-galactosaminylproteoglycan + UDP | cytosol | 2.4.1.175 | this:HZT40_01845 | -
Alpha-D-Glucuronate:N-Acetyl-Beta-D-Galactosaminyl-(1->4)-Beta-D-Glucuronosyl-Proteoglycan 3-Beta-Glucuronosyltransferase | N-Acetyl-beta-D-galactosaminyl-(1->4)-beta-D- glucuronosylproteoglycan + UDPglucuronate ⇌ beta-D-Glucuronosyl-(1->3)-N-acetyl-beta-D-galactosaminyl-(1->4)- beta-D-glucuronosylproteoglycan + UDP | cytosol | 2.4.1.226 | this:HZT40_01845 | -
R05617_c | 14 Farnesylfarnesylgeraniol + 37 1-4-Dihydroxy-2-naphthoate ⇌ 27 CO2 + 14 PPi + 135 H+ + 47 2dmmq7 | cytosol | - | emu:EMQU_2846 | -
Zeta Carotene Hydrogen Donor Oxygen Oxidoreductase | Neurosporene + H2 → zeta-Carotene | cytosol | - | edu:LIU_01920 | -
Acylphosphatase | H2O + 1,3-Bisphospho-D-glycerate → Phosphate + H+ + 3-Phosphoglycerate | cytosol | 3.6.1.7 | ehr:EHR_08955 | -
precorrin-6Y C5,15-methyltransferase (decarboxylating) | Cobalt-precorrin 6B + 2 S-Adenosyl-L-methionine ⇌ Cobalt-precorrin 8 + CO2 + 2 S-Adenosyl-homocysteine + H+ | cytosol | 2.1.1.132 | mbg:BN140_1584 | -
4-(phosphonooxy)threonine:NAD oxidoreductase | NAD + 4-(Phosphonooxy)-threonine → NADH + CO2 + 3-Amino-2-oxopropyl phosphate | cytosol | 1.1.1.262 | rhj:HZY79_12550 | -
RNA transcription | 0.5 CTP + 0.5 UTP + 2 ATP + 0.5 GTP + H2O → RNA transcription + 2 ADP + 2 Phosphate + PPi | cytosol | - | - | -
glycerol-3-phosphate acyltransferase (C14:0) | Glycerol-3-phosphate + Myristoyl-ACP → 1-tetradecanoyl-sn-glycerol 3-phosphate + ACP | cytosol | 2.3.1.15 | - | -
1-tetradecanoyl-sn-glycerol 3-phosphate O-acyltransferase (n-C14:0) | 1-tetradecanoyl-sn-glycerol 3-phosphate + H+ + Myristoyl-ACP → 1,2-ditetradecanoyl-sn-glycerol 3-phosphate + ACP | cytosol | 2.3.1.51 | - | -
Phosphatidate phosphatase (n-C14:0) | 1,2-ditetradecanoyl-sn-glycerol 3-phosphate + H2O → 1,2-Diacyl-sn-glycerol ditetradecanoyl + Phosphate + H+ | cytosol | 3.1.3.4 | - | -
myristoyl-UDP-glucosyltransferase (monoglucosyl) | UDP-glucose + 1,2-Diacyl-sn-glycerol ditetradecanoyl → UDP + Monoglucosyl-1,2 dimyristoylglycerol | cytosol | - | - | -
myristoyl-UDP-glucosyltransferase (diglucosyl) | UDP-glucose + Monoglucosyl-1,2 dimyristoylglycerol → UDP + Diglucosyl-1,2 dimyristoylglycerol | cytosol | - | - | -
CDP-diacylglycerol synthetase (n-C14:0) | CTP + 1,2-ditetradecanoyl-sn-glycerol 3-phosphate → CDP-1,2-ditetradecanoylglycerol + PPi + H+ | cytosol | 2.7.7.41 | - | -
Phosphatidylglycerol synthase (n-C14:0) | Glycerol-3-phosphate + CDP-1,2-ditetradecanoylglycerol → CMP + Phosphatidylglycerophosphate ditetradecanoyl | cytosol | 2.7.8.5 | - | -
DNA replication | dATP + 0.5 dCTP + TTP + 0.5 dGTP + 4 ATP + H2O → DNA replication + 4 ADP + 4 Phosphate + PPi | cytosol | - | - | -
para-aminobenzoate synthetase component II | L-Glutamine + Chorismate → Pyruvate + L-Glutamate + H+ + ABEE | cytosol | - | - | -
Cofactor Pool | 0.005 ABEE + 0.005 Mn2+ + 0.005 K+ + 0.005 BIOT + 0.005 PAN + 0.005 Pyridoxol + 0.005 Folate + 0.005 Nicotinamide + 0.005 Riboflavin + 0.005 Thiamin + 0.005 Co2+ + 0.005 Mg + 0.005 Na+ + 0.005 Ca2+ + 0.005 Fe2+ + 0.005 Cl- + 0.005 Acetyl-CoA + 0.0005 CoA + 0.0005 FAD + 0.005 NAD + 0.005 NADH + 0.005 NADP + 0.005 NADPH + 0.005 ATP + 0.005 ADP + 0.5 Phosphate + 0.005 PPi + 0.005 GTP + 0.005 GDP → Cofactor Pool | cytosol | - | - | -
Teichoic acid biosynthesis | N-Acetyl-beta-D-mannosaminyl-1,4-N-acetyl-D- glucosaminyldiphosphoundecaprenol + CDPglycerol → CMP + Teichoic acid | cytosol | - | - | -
Gram positive cell wall biosynthesis | 0.05 Teichoic acid + 1.5 generic peptidoglycan (mass) → Cell Wall polymer | cytosol | - | - | -
Peptidoglycan synthesis | Undecaprenyl-diphospho-N-acetylmuramoyl-(N-acetylglucosamine)-L-alanyl-gamma-D-glutamyl-L-lysyl-D-alanyl-D-alanine + Undecaprenyl-diphospho-N-acetylmuramoyl--N-acetylglucosamine-L-ala-D-glu-meso-2-6-diaminopimeloyl-D-ala-D-ala + 4 ATP + H2O → generic peptidoglycan (mass) + Bactoprenyl diphosphate + 0.5 D-Alanine + 4 ADP + 4 Phosphate | cytosol | - | - | -
4-amino-2-methyl-5-phosphomethylpyrimidine synthetase | H2O + NAD + AIR → NADH + 2 Formate + 3 H+ + 4-Amino-5-phosphomethyl-2-methylpyrimidine | cytosol | - | - | -
Malonate Carboxy-Lyase (Biotin-Independent/Biotin-Dependent) | H+ + Malonate → CO2 + Acetate | cytosol | 4.1.1.88, 4.1.1.89 | - | -
RXN-9771 | H2O + Iminoaspartate → NH3 + Oxaloacetate | cytosol | - | - | -
Acetyl-Coa Carboxylase (Biotin-Dependent) | Carboxybiotin-carboxyl-carrier protein + Acetyl-CoA ⇌ Holo-[carboxylase] + Malonyl-CoA | cytosol | 6.4.1.2 | ehr:EHR_14175 or edu:LIU_05785 | -
Acetyl-Coa:Malonyl-Coa C-Acetyltransferase (Decarboxylating) | Acetyl-CoA + H+ + Malonyl-CoA → CoA + CO2 + Acetoacetyl-CoA | cytosol | 2.3.1.194 | - | -
biotin carboxylase | ATP + H2CO3 + Holo-[carboxylase] ⇌ ADP + Phosphate + H+ + Carboxybiotin-carboxyl-carrier protein | cytosol | 6.3.4.14 | edu:LIU_05780 | -

Genes: rpc:RPC_0660, git:C6V83_07625, edu:LIU_06715, edu:LIU_01480, edu:LIU_12465, edu:LIU_13275, brj:BKD03_05505, nmv:NITMOv2_0338, fer:FNB15_04195, rpe:RPE_1761, pmob:HG718_01310, gak:X907_0578, aot:AcetOri_orf00361, ehr:EHR_06535, ega:AL523_17220, edu:LIU_10750, edu:LIU_12405, sof:NCTC11214_02786, edu:LIU_04495, edu:LIU_10755, edu:LIU_04590, efm:M7W_1567, edu:LIU_08430, edu:LIU_07465, asoc:CB4_03438, gtl:EP073_00665, mmh:Mmah_1021, kst:KSMBR1_1896, cpaf:C6V80_04745, gba:J421_2715, edu:LIU_13050, tpi:TREPR_0229, edu:LIU_07590, mgy:MGMSRv2__0393, scp:HMPREF0833_11374, stn:STND_1949, edu:LIU_11365, ehr:EHR_09650, stc:str2006, ssr:SALIVB_1124, bcx:BCA_2566, roc:HF520_02550, cdj:BFC22_03470, ehr:EHR_14175, edu:LIU_05785, ehr:EHR_12865, edu:LIU_07060, edu:LIU_07070, tsn:W908_07500, edu:LIU_12125, csr:Cspa_c13420, ssg:Selsp_1150, dal:Dalk_2742, edu:LIU_05715, mmw:Mmwyl1_0488, reh:H16_B1699, esi:Exig_1536, lros:LROSL1_0248, noh:G5V57_13670, mro:MROS_1678, top:TOPB45_1404, ega:AL523_16740, edu:LIU_09235, edu:LIU_01945, edu:LIU_08225, asu:Asuc_0951, dgi:Desgi_2643, edu:LIU_08045, cvi:CV_0290, edu:LIU_01105, edu:LIU_01100, edu:LIU_08355, lagg:B0E33_10030, edu:LIU_05285, noa:BKM31_32915, edu:LIU_08025, now:GBF35_11770, saci:Sinac_5390, psf:PSE_3210, edu:LIU_00260, edu:LIU_05520, edu:LIU_09900, thin:CRN91_03465, noh:G5V57_16060, edu:LIU_13410, edu:LIU_06470, edu:LIU_01925, lrs:PX52LOC_03356, edu:LIU_09225, alus:STSP2_02529, edu:LIU_09230, efc:EFAU004_00542, edu:LIU_10200, lje:BUE77_07795, rsa:RSal33209_0845, edu:LIU_12080, vbs:EGM51_15505, edu:LIU_05780, ebw:BWG_0239, bum:AXG89_20475, edu:LIU_02505, this:HZT40_01845, emu:EMQU_2846, edu:LIU_01920, ehr:EHR_08955, mbg:BN140_1584, scla:SCLARK_001808, rhj:HZY79_12550